AGORA2 Pantoea agglomerans IG1: Naphthalene degradation
Organism: Pantoea agglomerans IG1
3 reactions and 1 gene.
Reactions are grouped by the subsystem they have in other AGORA2 strains.

- 4-Hydroxymethylsalicylate + 2 H+ + NADH + O2 → 4-Hydroxymethylcatechol + CO2 + H2O + NAD+ in the cytoplasm. salicylate,NADH:oxygen oxidoreductase (EC 1.14.13.1), encoded by g.24285.CDS.889.
- 2 H+ + m-Cresotic acid + NADH + O2 → 4-Methylcatechol + CO2 + H2O + NAD+ in the cytoplasm. salicylate,NADH:oxygen oxidoreductase (EC 1.14.13.1), encoded by g.24285.CDS.889.
- 3-Methylsalicylate + 2 H+ + NADH + O2 → 3-Methylcatechol + CO2 + H2O + NAD+ in the cytoplasm. salicylate,NADH:oxygen oxidoreductase (EC 1.14.13.1), encoded by g.24285.CDS.889.